Beta oxidation of phytanic acid (peroxisomal) in Homo sapiens
Subsystem of ecModel_batch (SysBioChalmers/EnzymeConstrained_humanModels), a genome-scale metabolic model of Homo sapiens. It holds 38 reactions and 18 genes.

reaction | equation | compartment | EC | gene rule | PMID
(No1) | AMP [peroxisome] + phytanoyl-CoA [peroxisome] + PPi [peroxisome] + 0.00023148 prot_O14975 [extracellular] => ATP [peroxisome] + CoA [peroxisome] + phytanic acid [peroxisome] | several | - | SLC27A2 | -
(reversible) (No1) | ATP [peroxisome] + CoA [peroxisome] + phytanic acid [peroxisome] + 0.0095785 prot_O14975 [extracellular] => AMP [peroxisome] + phytanoyl-CoA [peroxisome] + PPi [peroxisome] | several | - | SLC27A2 | -
(No1) | AKG [peroxisome] + O2 [peroxisome] + phytanoyl-CoA [peroxisome] + 9.8666 prot_O14832 [extracellular] => 2-hydroxyphytanoyl-CoA [peroxisome] + CO2 [peroxisome] + succinate [peroxisome] | several | - | PHYH | -
(No1) | 2-hydroxyphytanoyl-CoA [peroxisome] + 2.0576e-06 prot_Q9UJ83 [extracellular] => 2(S)-pristanal [peroxisome] + formyl-CoA [peroxisome] | several | - | HACL1 | -
(No1) | 2(S)-pristanal [peroxisome] + H2O [peroxisome] + NAD+ [peroxisome] + 9.8666 prot_O14832 [extracellular] => (2R,6S,10S)-pristanate [peroxisome] + 2 H+ [peroxisome] + NADH [peroxisome] | several | - | PHYH | -
(arm) | (2R,6S,10S)-pristanate + ATP + CoA => pmet_HMR_3489 | peroxisome | - | ACSL4 or ACOT2 or ACSL3 or ACSL1 or ACSL5 | -
(No1) | 0.0095785 prot_O60488 [extracellular] + pmet_HMR_3489 [peroxisome] => (2S)-pristanoyl-CoA [peroxisome] + AMP [peroxisome] + PPi [peroxisome] | several | - | ACSL4 | -
(arm) | (2S)-pristanoyl-CoA + O2 => pmet_HMR_3498 | peroxisome | - | ACOX3 or ACOX1 | -
(No1) | 12.8601 prot_O15254 [extracellular] + pmet_HMR_3498 [peroxisome] => H2O2 [peroxisome] + trans-2,3-dehydropristanoyl-CoA [peroxisome] | several | - | ACOX3 | -
(No1) | H2O [peroxisome] + trans-2,3-dehydropristanoyl-CoA [peroxisome] + 1.5288e-07 prot_P40939 [extracellular] + 1.5288e-07 prot_Q08426 [extracellular] + 1.5288e-07 prot_O75521 [extracellular] + 1.5288e-07 prot_P42126 [extracellular] => 3-hydroxypristanoyl-CoA [peroxisome] | several | - | HADHA and EHHADH and ECI1 and ECI2 | -
(No1) | 3-hydroxypristanoyl-CoA [peroxisome] + NAD+ [peroxisome] + 1.5288e-07 prot_Q08426 [extracellular] + 1.5288e-07 prot_P09110 [extracellular] + 1.5288e-07 prot_P51659 [extracellular] => 3-ketopristanoyl-CoA [peroxisome] + H+ [peroxisome] + NADH [peroxisome] | several | - | ACAA1 and EHHADH and HSD17B4 | -
(No1) | 3-ketopristanoyl-CoA [peroxisome] + CoA [peroxisome] + 1.8769e-05 prot_P09110 [extracellular] + 1.8769e-05 prot_Q9ULV0 [extracellular] => 4,8,12-trimethyltridecanoyl-CoA [peroxisome] + propanoyl-CoA [peroxisome] | several | - | ACAA1 and MYO5B | -
(arm) | 4,8,12-trimethyltridecanoyl-CoA + O2 => pmet_HMR_3506 | peroxisome | - | ACOX3 or ACOX1 | -
(No1) | 12.8601 prot_O15254 [extracellular] + pmet_HMR_3506 [peroxisome] => (4R,8R,12R)-trimethyl-(2E)-tridecenoyl-CoA [peroxisome] + H2O2 [peroxisome] | several | - | ACOX3 | -
(No1) | (4R,8R,12R)-trimethyl-(2E)-tridecenoyl-CoA [peroxisome] + H2O [peroxisome] + 1.5288e-07 prot_P40939 [extracellular] + 1.5288e-07 prot_Q08426 [extracellular] + 1.5288e-07 prot_O75521 [extracellular] + 1.5288e-07 prot_P42126 [extracellular] => 3(R)-hydroxy-(4R,8R,12R)-trimethyl-tridecanoyl-CoA [peroxisome] | several | - | HADHA and EHHADH and ECI1 and ECI2 | -
(No1) | 3(R)-hydroxy-(4R,8R,12R)-trimethyl-tridecanoyl-CoA [peroxisome] + NAD+ [peroxisome] + 1.5288e-07 prot_Q08426 [extracellular] + 1.5288e-07 prot_P09110 [extracellular] + 1.5288e-07 prot_P51659 [extracellular] => 3-oxo-(4R,8R,12R)-trimethyl-tridecanoyl-CoA [peroxisome] + H+ [peroxisome] + NADH [peroxisome] | several | - | ACAA1 and EHHADH and HSD17B4 | -
(No1) | 3-oxo-(4R,8R,12R)-trimethyl-tridecanoyl-CoA [peroxisome] + CoA [peroxisome] + 1.8769e-05 prot_P09110 [extracellular] + 1.8769e-05 prot_Q9ULV0 [extracellular] => (2R,6R,10R)-trimethyl-hendecanoyl-CoA [peroxisome] + acetyl-CoA [peroxisome] | several | - | ACAA1 and MYO5B | -
(No1) | (2R,6R,10R)-trimethyl-hendecanoyl-CoA [peroxisome] + 4.5612e-06 prot_Q9UHK6 [extracellular] => (2S,6R,10R)-trimethyl-hendecanoyl-CoA [peroxisome] | several | - | AMACR | -
(arm) | (2S,6R,10R)-trimethyl-hendecanoyl-CoA + O2 => pmet_HMR_3512 | peroxisome | - | ACOX3 or ACOX1 | -
(No1) | 12.8601 prot_O15254 [extracellular] + pmet_HMR_3512 [peroxisome] => (2S,6R,10R)-trimethyl-(2E)-hendecenoyl-CoA [peroxisome] + H2O2 [peroxisome] | several | - | ACOX3 | -
(No1) | (2S,6R,10R)-trimethyl-(2E)-hendecenoyl-CoA [peroxisome] + H2O [peroxisome] + 1.5288e-07 prot_P40939 [extracellular] + 1.5288e-07 prot_Q08426 [extracellular] + 1.5288e-07 prot_O75521 [extracellular] + 1.5288e-07 prot_P42126 [extracellular] => 3(R)-hydroxy-(2S,6R,10)-trimethyl-hendecanoyl-CoA [peroxisome] | several | - | HADHA and EHHADH and ECI1 and ECI2 | -
(No1) | 3(R)-hydroxy-(2S,6R,10)-trimethyl-hendecanoyl-CoA [peroxisome] + NAD+ [peroxisome] + 1.5288e-07 prot_Q08426 [extracellular] + 1.5288e-07 prot_P09110 [extracellular] + 1.5288e-07 prot_P51659 [extracellular] => 3-oxo-(2S,6R,10R)-trimethyl-hendecanoyl-CoA [peroxisome] + H+ [peroxisome] + NADH [peroxisome] | several | - | ACAA1 and EHHADH and HSD17B4 | -
(No1) | 3-oxo-(2S,6R,10R)-trimethyl-hendecanoyl-CoA [peroxisome] + CoA [peroxisome] + 1.8769e-05 prot_P09110 [extracellular] + 1.8769e-05 prot_Q9ULV0 [extracellular] => 4(R),8-dimethyl-nonanoyl-CoA [peroxisome] + propanoyl-CoA [peroxisome] | several | - | ACAA1 and MYO5B | -
(No2) | 12.8601 prot_Q15067 [extracellular] + pmet_HMR_3512 [peroxisome] => (2S,6R,10R)-trimethyl-(2E)-hendecenoyl-CoA [peroxisome] + H2O2 [peroxisome] | several | - | ACOX1 | -
(No2) | 12.8601 prot_Q15067 [extracellular] + pmet_HMR_3506 [peroxisome] => (4R,8R,12R)-trimethyl-(2E)-tridecenoyl-CoA [peroxisome] + H2O2 [peroxisome] | several | - | ACOX1 | -
(No2) | 12.8601 prot_Q15067 [extracellular] + pmet_HMR_3498 [peroxisome] => H2O2 [peroxisome] + trans-2,3-dehydropristanoyl-CoA [peroxisome] | several | - | ACOX1 | -
(reversible) (arm) | (2S)-pristanoyl-CoA + AMP + PPi => pmet_HMR_3489_REV | peroxisome | - | ACSL4 or ACOT2 or ACSL3 or ACSL1 or ACSL5 | -
(reversible) (No1) | 0.00023148 prot_O60488 [extracellular] + pmet_HMR_3489_REV [peroxisome] => (2R,6S,10S)-pristanate [peroxisome] + ATP [peroxisome] + CoA [peroxisome] | several | - | ACSL4 | -
(reversible) (No2) | 8.4175e-07 prot_P49753 [extracellular] + pmet_HMR_3489_REV [peroxisome] => (2R,6S,10S)-pristanate [peroxisome] + ATP [peroxisome] + CoA [peroxisome] | several | - | ACOT2 | -
(reversible) (No3) | 0.00023148 prot_O95573 [extracellular] + pmet_HMR_3489_REV [peroxisome] => (2R,6S,10S)-pristanate [peroxisome] + ATP [peroxisome] + CoA [peroxisome] | several | - | ACSL3 | -
(reversible) (No4) | 0.00023148 prot_P33121 [extracellular] + pmet_HMR_3489_REV [peroxisome] => (2R,6S,10S)-pristanate [peroxisome] + ATP [peroxisome] + CoA [peroxisome] | several | - | ACSL1 | -
(reversible) (No5) | 0.00023148 prot_Q9ULC5 [extracellular] + pmet_HMR_3489_REV [peroxisome] => (2R,6S,10S)-pristanate [peroxisome] + ATP [peroxisome] + CoA [peroxisome] | several | - | ACSL5 | -
(reversible) (No1) | (2S)-pristanoyl-CoA [peroxisome] + 4.5612e-06 prot_Q9UHK6 [extracellular] => (2R)-pristanoyl-CoA [peroxisome] | several | - | AMACR | -
(No1) | (2R)-pristanoyl-CoA [peroxisome] + 4.5612e-06 prot_Q9UHK6 [extracellular] => (2S)-pristanoyl-CoA [peroxisome] | several | - | AMACR | -
(No2) | 8.4175e-07 prot_P49753 [extracellular] + pmet_HMR_3489 [peroxisome] => (2S)-pristanoyl-CoA [peroxisome] + AMP [peroxisome] + PPi [peroxisome] | several | - | ACOT2 | -
(No3) | 0.0095785 prot_O95573 [extracellular] + pmet_HMR_3489 [peroxisome] => (2S)-pristanoyl-CoA [peroxisome] + AMP [peroxisome] + PPi [peroxisome] | several | - | ACSL3 | -
(No4) | 0.0095785 prot_P33121 [extracellular] + pmet_HMR_3489 [peroxisome] => (2S)-pristanoyl-CoA [peroxisome] + AMP [peroxisome] + PPi [peroxisome] | several | - | ACSL1 | -
(No5) | 0.0095785 prot_Q9ULC5 [extracellular] + pmet_HMR_3489 [peroxisome] => (2S)-pristanoyl-CoA [peroxisome] + AMP [peroxisome] + PPi [peroxisome] | several | - | ACSL5 | -